One subsystem of iCZ946 (ecunha1996/model_analysis), a genome-scale metabolic model of an organism or community that the file does not name: 3 reactions (part 1 of 2).

- 0.000504182 alpha-Carotene [chloroplast] + 0.135458 L-Alanine [cytoplasm] + 0.000100836 Antheraxanthin [thylakoid] + 0.0575939 L-Arabinose [cytoplasm] + 0.00110184 L-Arginine [cytoplasm] + 0.0965383 L-Asparagine [cytoplasm] + 0.0965383 L-Aspartate [cytoplasm] + 0.001185 2'-O-all-cis-5,9,12,15-octadecatetraenoyl-sulfoquinovosyldiacylglycerol (2'-18:4(5,9,12,15)/18:1(11Z)/16:0) [cytoplasm] + 0.012331 2'-O-all-cis-5,9,12,15-octadecatetraenoyl-sulfoquinovosyldiacylglycerol (2'-18:4(5,9,12,15)/18:1(9Z)/16:0) [cytoplasm] + 0.012331 2'-O-all-cis-5,9,12,15-octadecatetraenoyl-sulfoquinovosyldiacylglycerol (2'-18:4(5,9,12,15)/18:2(9Z,12Z)/16:0) [cytoplasm] + 0.012331 2'-O-all-cis-5,9,12,15-octadecatetraenoyl-sulfoquinovosyldiacylglycerol (2'-18:4(5,9,12,15)/18:3(9Z,12Z,15Z)/16:0) [cytoplasm] + 0.012331 2'-O-all-cis-5,9,12-octadecatrienoyl-sulfoquinovosyldiacylglycerol (2'-18:3(5,9,12)/18:1(11Z)/16:0) [cytoplasm] + 0.00979358 2'-O-all-cis-5,9,12-octadecatrienoyl-sulfoquinovosyldiacylglycerol (2'-18:3(5,9,12)/18:1(9Z)/16:0) [cytoplasm] + 0.00576127 2'-O-all-cis-5,9,12-octadecatrienoyl-sulfoquinovosyldiacylglycerol (2'-18:3(5,9,12)/18:2(9Z,12Z)/16:0) [cytoplasm] + 0.00603501 2'-O-all-cis-5,9,12-octadecatrienoyl-sulfoquinovosyldiacylglycerol (2'-18:3(5,9,12)/18:3(9Z,12Z,15Z)/16:0) [cytoplasm] + 39.24 ATP [cytoplasm] + 0.00141171 beta-Carotene [thylakoid] + 0.0100836 Chlorophyll a [thylakoid] + 0.0165469 Chlorophyll b [thylakoid] + 0.104206 CTP [cytoplasm] + 0.0190605 L-Cysteine [cytoplasm] + 0.00217969 dATP [cytoplasm] + 0.00387501 dCTP [cytoplasm] + 0.00844513 Digalactosyldiacylglycerol (1-(9Z)-octadecenoyl,2-hexadecanoyl, 18:1(9Z)/16:0) [chloroplast] + 0.00643997 Digalactosyldiacylglycerol (1-(9Z)-octadecenoyl,2-(7Z)-hexadecenoyl, 18:1(9Z)/16:1(7Z)) [chloroplast] + 0.00643997 Digalactosyldiacylglycerol (1-(9Z)-octadecenoyl,2-(9Z)-hexadecenoyl, 18:1(9Z)/16:1(9Z)) [chloroplast] + 0.00790866 Digalactosyldiacylglycerol (1-(9Z)-octadecenoyl,2-(7Z,10Z)-hexadecadienoyl, 18:1(9Z)/16:2(7Z,10Z)) [chloroplast] + 0.00592218 Digalactosyldiacylglycerol (1-(9Z)-octadecenoyl,2-(4Z,7Z,10Z)-hexadecatrienoyl, 18:1(9Z)/16:3(4Z,7Z,10Z)) [chloroplast] + 0.00592218 Digalactosyldiacylglycerol (1-(9Z)-octadecenoyl,2-(7Z,10Z,13Z)-hexadecatrienoyl, 18:1(9Z)/16:3(7Z,10Z,13Z)) [chloroplast] + 0.00447209 Digalactosyldiacylglycerol (1-(9Z,12Z)-octadecadienoyl,2-hexadecanoyl, 18:2(9Z,12Z)/16:0) [chloroplast] + 0.00246693 Digalactosyldiacylglycerol (1-(9Z,12Z)-octadecadienoyl,2-(7Z)-hexadecenoyl, 18:2(9Z,12Z)/16:1(7Z)) [chloroplast] + 0.00246693 Digalactosyldiacylglycerol (1-(9Z,12Z)-octadecadienoyl,2-(9Z)-hexadecenoyl, 18:2(9Z,12Z)/16:1(9Z)) [chloroplast] + 0.00393562 Digalactosyldiacylglycerol (1-(9Z,12Z)-octadecadienoyl,2-(7Z,10Z)-hexadecadienoyl, 18:2(9Z,12Z)/16:2(7Z,10Z)) [chloroplast] + 0.00194914 Digalactosyldiacylglycerol (1-(9Z,12Z)-octadecadienoyl,2-(4Z,7Z,10Z)-hexadecatrienoyl, 18:2(9Z,12Z)/16:3(4Z,7Z,10Z)) [chloroplast] + 0.00194914 Digalactosyldiacylglycerol (1-(9Z,12Z)-octadecadienoyl,2-(7Z,10Z,13Z)-hexadecatrienoyl, 18:2(9Z,12Z)/16:3(7Z,10Z,13Z)) [chloroplast] + 0.00487411 Digalactosyldiacylglycerol (1-(9Z,12Z,15Z)-octadecatrienoyl,2-hexadecanoyl, 18:3(9Z,12Z,15Z)/16:0) [chloroplast] + 0.00650571 Digalactosyldiacylglycerol (1-(9Z,12Z,15Z)-octadecatrienoyl,2-(7Z,10Z)-hexadecadienoyl, 18:3(9Z,12Z,15Z)/16:2(7Z,10Z)) [chloroplast] + 0.00451923 Digalactosyldiacylglycerol (1-(9Z,12Z,15Z)-octadecatrienoyl,2-(4Z,7Z,10Z)-hexadecatrienoyl, 18:3(9Z,12Z,15Z)/16:3(4Z,7Z,10Z)) [chloroplast] + 0.00451923 Digalactosyldiacylglycerol (1-(9Z,12Z,15Z)-octadecatrienoyl,2-(7Z,10Z,13Z)-hexadecatrienoyl, 18:3(9Z,12Z,15Z)/16:3(7Z,10Z,13Z)) [chloroplast] + 0.00387501 dGTP [cytoplasm] + 0.000201233 diacylglyceryl-N,N,N-trimethylhomoserine (18:1(9Z)/18:2(9Z,12Z)) [cytoplasm] + 0.000403535 diacylglyceryl-N,N,N-trimethylhomoserine (18:1(9Z)/18:3(5Z,9Z,12Z)) [cytoplasm] + 0.000269737 diacylglyceryl-N,N,N-trimethylhomoserine (18:1(9Z)/18:4(5Z,9Z,12Z,15Z)) [cytoplasm] + 7.45306e-05 diacylglyceryl-N,N,N-trimethylhomoserine (18:2(9Z,12Z)/18:1(11Z)) [cytoplasm] + 7.45306e-05 diacylglyceryl-N,N,N-trimethylhomoserine (18:2(9Z,12Z)/18:1(9Z)) [cytoplasm] + 0.00040353 diacylglyceryl-N,N,N-trimethylhomoserine (18:2(9Z,12Z)/18:2(9Z,12Z)) [cytoplasm] + 0.00161842 diacylglyceryl-N,N,N-trimethylhomoserine (18:2(9Z,12Z)/18:3(5Z,9Z,12Z)) [cytoplasm] + 7.5126e-05 diacylglyceryl-N,N,N-trimethylhomoserine (18:2(9Z,12Z)/18:4(5Z,9Z,12Z,15Z)) [cytoplasm] + 0.000336279 diacylglyceryl-N,N,N-trimethylhomoserine (18:3(9Z,12Z,15Z)/18:1(11Z)) [cytoplasm] + 0.000336279 diacylglyceryl-N,N,N-trimethylhomoserine (18:3(9Z,12Z,15Z)/18:1(9Z)) [cytoplasm] + 0.00108183 diacylglyceryl-N,N,N-trimethylhomoserine (18:3(9Z,12Z,15Z)/18:3(5Z,9Z,12Z)) [cytoplasm] + 0.000406767 diacylglyceryl-N,N,N-trimethylhomoserine (18:3(9Z,12Z,15Z)/18:4(5Z,9Z,12Z,15Z)) [cytoplasm] + 0.00217969 dTTP [cytoplasm] + 0.160831 D-Galactose [cytoplasm] + 1.42734 alpha-D-glucose [cytoplasm] + 0.0413095 L-Glutamine [cytoplasm] + 0.122168 L-Glutamate [cytoplasm] + 0.11809 Glycine [cytoplasm] + 0.104206 GTP [cytoplasm] + 29.89 H2O [cytoplasm] + 0.018079 L-Histidine [cytoplasm] + 0.0434119 L-Isoleucine [cytoplasm] + 0.104537 L-Leucine [cytoplasm] + 0.000655436 Loroxanthin [thylakoid] + 0.00126045 Lutein [thylakoid] + 0.0611469 L-Lysine [cytoplasm] + 0.109065 D-Mannose [cytoplasm] + 0.0237197 L-Methionine [cytoplasm] + 0.00433865 Monogalactosyldiacylglycerol (1-(9Z)-octadecenoyl,2-hexadecanoyl, 18:1(9Z)/16:0) [chloroplast] + 0.0039904 Monogalactosyldiacylglycerol (1-(9Z)-octadecenoyl,2-(7Z)-hexadecenoyl, 18:1(9Z)/16:1(7Z)) [chloroplast] + 0.0039904 Monogalactosyldiacylglycerol (1-(9Z)-octadecenoyl,2-(9Z)-hexadecenoyl, 18:1(9Z)/16:1(9Z)) [chloroplast] + 0.00587812 Monogalactosyldiacylglycerol (1-(9Z)-octadecenoyl,2-(7Z,10Z)-hexadecadienoyl, 18:1(9Z)/16:2(7Z,10Z)) [chloroplast] + 0.00587812 Monogalactosyldiacylglycerol (1-(9Z)-octadecenoyl,2-(7Z,10Z,13Z)-hexadecatrienoyl, 18:1(9Z)/16:3(7Z,10Z,13Z)) [chloroplast] + 0.00703598 Monogalactosyldiacylglycerol (1-(9Z,12Z)-octadecadienoyl,2-hexadecanoyl, 18:2(9Z,12Z)/16:0) [chloroplast] + 0.00668773 Monogalactosyldiacylglycerol (1-(9Z,12Z)-octadecadienoyl,2-(7Z)-hexadecenoyl, 18:2(9Z,12Z)/16:1(7Z)) [chloroplast] + 0.00668773 Monogalactosyldiacylglycerol (1-(9Z,12Z)-octadecadienoyl,2-(9Z)-hexadecenoyl, 18:2(9Z,12Z)/16:1(9Z)) [chloroplast] + 0.0133813 Monogalactosyldiacylglycerol (1-(9Z,12Z)-octadecadienoyl,2-(7Z,10Z)-hexadecadienoyl, 18:2(9Z,12Z)/16:2(7Z,10Z)) [chloroplast] + 0.00857546 Monogalactosyldiacylglycerol (1-(9Z,12Z)-octadecadienoyl,2-(4Z,7Z,10Z)-hexadecatrienoyl, 18:2(9Z,12Z)/16:3(4Z,7Z,10Z)) [chloroplast] + 0.00857546 Monogalactosyldiacylglycerol (1-(9Z,12Z)-octadecadienoyl,2-(7Z,10Z,13Z)-hexadecatrienoyl, 18:2(9Z,12Z)/16:3(7Z,10Z,13Z)) [chloroplast] + 0.00324254 Monogalactosyldiacylglycerol (1-(9Z,12Z)-octadecadienoyl,2-(4Z,7Z,10Z,13Z)-hexadecatetraenoyl, 18:2(9Z,12Z)/16:4(4Z,7Z,10Z,13Z)) [chloroplast] + 0.00378855 Monogalactosyldiacylglycerol (1-(9Z,12Z,15Z)-octadecatrienoyl,2-hexadecanoyl, 18:3(9Z,12Z,15Z)/16:0) [chloroplast] + 0.0101339 Monogalactosyldiacylglycerol (1-(9Z,12Z,15Z)-octadecatrienoyl,2-(7Z,10Z)-hexadecadienoyl, 18:3(9Z,12Z,15Z)/16:2(7Z,10Z)) [chloroplast] + 0.00532802 Monogalactosyldiacylglycerol (1-(9Z,12Z,15Z)-octadecatrienoyl,2-(4Z,7Z,10Z)-hexadecatrienoyl, 18:3(9Z,12Z,15Z)/16:3(4Z,7Z,10Z)) [chloroplast] + 0.00532802 Monogalactosyldiacylglycerol (1-(9Z,12Z,15Z)-octadecatrienoyl,2-(7Z,10Z,13Z)-hexadecatrienoyl, 18:3(9Z,12Z,15Z)/16:3(7Z,10Z,13Z)) [chloroplast] + 0.0284491 Monogalactosyldiacylglycerol (1-(9Z,12Z,15Z)-octadecatrienoyl,2-(4Z,7Z,10Z,13Z)-hexadecatetraenoyl, 18:3(9Z,12Z,15Z)/16:4(4Z,7Z,10Z,13Z)) [chloroplast] + 0.0005546 Neoxanthin [thylakoid] + 0.00191944 1-Phosphatidyl-D-myo-inositol (1-(11Z)-octadecenoyl,2-hexadecanoyl, 18:1(11Z)/16:0) [cytoplasm] + 0.000258387 1-Phosphatidyl-D-myo-inositol (1-(9Z)-octadecenoyl,2-hexadecanoyl, 18:1(9Z)/16:0) [cytoplasm] + 0.0114349 phosphatidylethanolamine (18:0/18:3(5Z,9Z,12Z)) [cytoplasm] + 0.000653357 phosphatidylethanolamine (18:0/18:4(5Z,9Z,12Z,15Z)) [cytoplasm] + 0.0119332 phosphatidylethanolamine (18:1(11Z)/18:3(5Z,9Z,12Z)) [cytoplasm] + 0.000127175 phosphatidylethanolamine (18:1(11Z)/18:4(5Z,9Z,12Z,15Z)) [cytoplasm] + 0.0119332 phosphatidylethanolamine (18:1(9Z)/18:3(5Z,9Z,12Z)) [cytoplasm] + 3.85379e-06 phosphatidylethanolamine (18:1(9Z)/18:4(5Z,9Z,12Z,15Z)) [cytoplasm] + 0.0184645 phosphatidylethanolamine (18:2(9Z,12Z)/18:3(5Z,9Z,12Z)) [cytoplasm] + 0.0141608 Phosphatidylglycerol (1-(11Z)-octadecenoyl,2-hexadecanoyl, 18:1(11Z)/16:0) [chloroplast] + 0.00718915 Phosphatidylglycerol (1-(11Z)-octadecenoyl,2-(3E)-hexadecenoyl, 18:1(11Z)/16:1(3E)) [chloroplast] + 0.0141608 Phosphatidylglycerol (1-(9Z)-octadecenoyl,2-hexadecanoyl, 18:1(9Z)/16:0) [chloroplast] + 0.00718915 Phosphatidylglycerol (1-(9Z)-octadecenoyl,2-(3E)-hexadecenoyl, 18:1(9Z)/16:1(3E)) [chloroplast] + 0.0101199 Phosphatidylglycerol (1-(9Z,12Z)-octadecadienoyl,2-hexadecanoyl, 18:2(9Z,12Z)/16:0) [chloroplast] + 0.00314817 Phosphatidylglycerol (1-(9Z,12Z)-octadecadienoyl,2-(3E)-hexadecenoyl, 18:2(9Z,12Z)/16:1(3E)) [chloroplast] + 0.0100804 Phosphatidylglycerol (1-(9Z,12Z,15Z)-octadecatrienoyl,2-hexadecanoyl, 18:3(9Z,12Z,15Z)/16:0) [chloroplast] + 0.00310869 Phosphatidylglycerol (1-(9Z,12Z,15Z)-octadecatrienoyl,2-(3E)-hexadecenoyl, 18:3(9Z,12Z,15Z)/16:1(3E)) [chloroplast] + 0.0459609 L-Phenylalanine [cytoplasm] + 0.0626124 L-Proline [cytoplasm] + 0.0727318 L-Serine [cytoplasm] + 0.00244536 Sulfoquinovosyldiacylglycerol (dihexadecanoyl, n-C16:0) [chloroplast] + 0.00838701 Sulfoquinovosyldiacylglycerol (1-(11Z)-octadecenoyl,2-hexadecanoyl, 18:1(11Z)/16:0) [chloroplast] + 0.00838701 Sulfoquinovosyldiacylglycerol (1-(9Z)-octadecenoyl,2-hexadecanoyl, 18:1(9Z)/16:0) [chloroplast] + 0.0042539 Sulfoquinovosyldiacylglycerol (1-(9Z,12Z)-octadecadienoyl,2-hexadecanoyl, 18:2(9Z,12Z)/16:0) [chloroplast] + 0.00453447 Sulfoquinovosyldiacylglycerol (1-(9Z,12Z,15Z)-octadecatrienoyl,2-hexadecanoyl, 18:3(9Z,12Z,15Z)/16:0) [chloroplast] + 0.146004 starch n=300 repeat units (80 repeat units amylose, 220 repeat units amylopectin, corresponds to maize starch) [chloroplast] + 0.0014294 Triacylglycerol (16:0/18:1(11Z)/16:0) [cytoplasm] + 0.00112675 Triacylglycerol (16:0/18:1(11Z)/18:0) [cytoplasm] + 0.00195085 Triacylglycerol (16:0/18:1(11Z)/18:1(11Z)) [cytoplasm] + 0.00195085 Triacylglycerol (16:0/18:1(11Z)/18:1(9Z)) [cytoplasm] + 0.00277011 Triacylglycerol (16:0/18:1(11Z)/18:3(5Z,9Z,12Z)) [cytoplasm] + 0.0012975 Triacylglycerol (16:0/18:1(11Z)/18:4(5Z,9Z,12Z,15Z)) [cytoplasm] + 0.0014294 Triacylglycerol (16:0/18:1(9Z)/16:0) [cytoplasm] + 0.00112675 Triacylglycerol (16:0/18:1(9Z)/18:0) [cytoplasm] + 0.00195085 Triacylglycerol (16:0/18:1(9Z)/18:1(11Z)) [cytoplasm] + 0.00195085 Triacylglycerol (16:0/18:1(9Z)/18:1(9Z)) [cytoplasm] + 0.00277011 Triacylglycerol (16:0/18:1(9Z)/18:3(5Z,9Z,12Z)) [cytoplasm] + 0.0012975 Triacylglycerol (16:0/18:1(9Z)/18:4(5Z,9Z,12Z,15Z)) [cytoplasm] + 0.00112675 Triacylglycerol (18:0/18:1(9Z)/16:0) [cytoplasm] + 0.000824098 Triacylglycerol (18:0/18:1(9Z)/18:0) [cytoplasm] + 0.0016482 Triacylglycerol (18:0/18:1(9Z)/18:1(11Z)) [cytoplasm] + 0.0016482 Triacylglycerol (18:0/18:1(9Z)/18:1(9Z)) [cytoplasm] + 0.00246745 Triacylglycerol (18:0/18:1(9Z)/18:3(5Z,9Z,12Z)) [cytoplasm] + 0.00125621 Triacylglycerol (18:0/18:1(9Z)/18:4(5Z,9Z,12Z,15Z)) [cytoplasm] + 0.00195085 Triacylglycerol (18:1(11Z)/18:1(11Z)/16:0) [cytoplasm] + 0.0016482 Triacylglycerol (18:1(11Z)/18:1(11Z)/18:0) [cytoplasm] + 0.00247229 Triacylglycerol (18:1(11Z)/18:1(11Z)/18:1(11Z)) [cytoplasm] + 0.00247229 Triacylglycerol (18:1(11Z)/18:1(11Z)/18:1(9Z)) [cytoplasm] + 0.00329155 Triacylglycerol (18:1(11Z)/18:1(11Z)/18:3(5Z,9Z,12Z)) [cytoplasm] + 0.0012591 Triacylglycerol (18:1(11Z)/18:1(11Z)/18:4(5Z,9Z,12Z,15Z)) [cytoplasm] + 0.00195085 Triacylglycerol (18:1(11Z)/18:1(9Z)/16:0) [cytoplasm] + 0.0016482 Triacylglycerol (18:1(11Z)/18:1(9Z)/18:0) [cytoplasm] + 0.00247229 Triacylglycerol (18:1(11Z)/18:1(9Z)/18:1(11Z)) [cytoplasm] + 0.00247229 Triacylglycerol (18:1(11Z)/18:1(9Z)/18:1(9Z)) [cytoplasm] + 0.00329155 Triacylglycerol (18:1(11Z)/18:1(9Z)/18:3(5Z,9Z,12Z)) [cytoplasm] + 0.0012591 Triacylglycerol (18:1(11Z)/18:1(9Z)/18:4(5Z,9Z,12Z,15Z)) [cytoplasm] + 0.00195085 Triacylglycerol (18:1(9Z)/18:1(11Z)/16:0) [cytoplasm] + 0.0016482 Triacylglycerol (18:1(9Z)/18:1(11Z)/18:0) [cytoplasm] + 0.00247229 Triacylglycerol (18:1(9Z)/18:1(11Z)/18:1(11Z)) [cytoplasm] + 0.00247229 Triacylglycerol (18:1(9Z)/18:1(11Z)/18:1(9Z)) [cytoplasm] + 0.00329155 Triacylglycerol (18:1(9Z)/18:1(11Z)/18:3(5Z,9Z,12Z)) [cytoplasm] + 0.0012591 Triacylglycerol (18:1(9Z)/18:1(11Z)/18:4(5Z,9Z,12Z,15Z)) [cytoplasm] + 0.00195085 Triacylglycerol (18:1(9Z)/18:1(9Z)/16:0) [cytoplasm] + 0.0016482 Triacylglycerol (18:1(9Z)/18:1(9Z)/18:0) [cytoplasm] + 0.00247229 Triacylglycerol (18:1(9Z)/18:1(9Z)/18:1(11Z)) [cytoplasm] + 0.00247229 Triacylglycerol (18:1(9Z)/18:1(9Z)/18:1(9Z)) [cytoplasm] + 0.00329155 Triacylglycerol (18:1(9Z)/18:1(9Z)/18:3(5Z,9Z,12Z)) [cytoplasm] + 0.0012591 Triacylglycerol (18:1(9Z)/18:1(9Z)/18:4(5Z,9Z,12Z,15Z)) [cytoplasm] + 0.0613687 L-Threonine [cytoplasm] + 0.0125363 L-Tryptophan [cytoplasm] + 0.00133899 tetradecanoate (n-C14:0) [chloroplast] + 0.0347727 L-Tyrosine [cytoplasm] + 0.0586156 UTP [cytoplasm] + 0.07764 L-Valine [cytoplasm] + 0.000352927 Violaxanthin [thylakoid] + 0.00133899 omega hydroxy tetradecanoate (n-C14:0) [chloroplast] + 0.000302509 Zeaxanthin [thylakoid] + 0.00686689 Phosphatidylcholine (18:2(9Z,12Z)/18:3(5Z,9Z,12Z)) [cytoplasm] + 0.00505587 Phosphatidylcholine (18:1(9Z)/18:2(9Z,12Z)) [cytoplasm] + 0.00448518 Phosphatidylcholine (18:1(9Z)/18:1(9Z)) [cytoplasm] + 0.00452594 Phosphatidylcholine (18:0/18:1(9Z)) [cytoplasm] + 0.00509663 Phosphatidylcholine (18:0/18:2(9Z,12Z)) [cytoplasm] + 0.00633696 Phosphatidylcholine (18:0/18:3(5Z,9Z,12Z)) [cytoplasm] + 0.00448518 Phosphatidylcholine (18:1(11Z)/18:1(9Z)) [cytoplasm] + 0.00505587 Phosphatidylcholine (18:1(11Z)/18:2(9Z,12Z)) [cytoplasm] + 0.0062962 Phosphatidylcholine (18:1(11Z)/18:3(5Z,9Z,12Z)) [cytoplasm] → 39.24 ADP [cytoplasm] + 39.24 H+ [cytoplasm] + 39.24 Phosphate [cytoplasm]. Biomass (autotrophic), no gene assigned.
- 3.95421e-06 alpha-Carotene [chloroplast] + 0.12616 L-Alanine [cytoplasm] + 7.90842e-07 Antheraxanthin [thylakoid] + 0.0477002 L-Arabinose [cytoplasm] + 0.00083908 L-Arginine [cytoplasm] + 0.0924716 L-Asparagine [cytoplasm] + 0.0924716 L-Aspartate [cytoplasm] + 0.001185 2'-O-all-cis-5,9,12,15-octadecatetraenoyl-sulfoquinovosyldiacylglycerol (2'-18:4(5,9,12,15)/18:1(11Z)/16:0) [cytoplasm] + 0.00974149 2'-O-all-cis-5,9,12,15-octadecatetraenoyl-sulfoquinovosyldiacylglycerol (2'-18:4(5,9,12,15)/18:1(9Z)/16:0) [cytoplasm] + 0.00974149 2'-O-all-cis-5,9,12,15-octadecatetraenoyl-sulfoquinovosyldiacylglycerol (2'-18:4(5,9,12,15)/18:2(9Z,12Z)/16:0) [cytoplasm] + 0.00974149 2'-O-all-cis-5,9,12,15-octadecatetraenoyl-sulfoquinovosyldiacylglycerol (2'-18:4(5,9,12,15)/18:3(9Z,12Z,15Z)/16:0) [cytoplasm] + 0.00974149 2'-O-all-cis-5,9,12-octadecatrienoyl-sulfoquinovosyldiacylglycerol (2'-18:3(5,9,12)/18:1(11Z)/16:0) [cytoplasm] + 0.00763651 2'-O-all-cis-5,9,12-octadecatrienoyl-sulfoquinovosyldiacylglycerol (2'-18:3(5,9,12)/18:1(9Z)/16:0) [cytoplasm] + 0.00672365 2'-O-all-cis-5,9,12-octadecatrienoyl-sulfoquinovosyldiacylglycerol (2'-18:3(5,9,12)/18:2(9Z,12Z)/16:0) [cytoplasm] + 0.00642154 2'-O-all-cis-5,9,12-octadecatrienoyl-sulfoquinovosyldiacylglycerol (2'-18:3(5,9,12)/18:3(9Z,12Z,15Z)/16:0) [cytoplasm] + 38.78 ATP [cytoplasm] + 1.10718e-05 beta-Carotene [thylakoid] + 0.00784283 Chlorophyll a [thylakoid] + 0.0143406 Chlorophyll b [thylakoid] + 0.104206 CTP [cytoplasm] + 0.005 L-Cysteine [cytoplasm] + 0.00217969 dATP [cytoplasm] + 0.00387501 dCTP [cytoplasm] + 0.00532454 Digalactosyldiacylglycerol (1-(9Z)-octadecenoyl,2-hexadecanoyl, 18:1(9Z)/16:0) [chloroplast] + 0.00331352 Digalactosyldiacylglycerol (1-(9Z)-octadecenoyl,2-(7Z)-hexadecenoyl, 18:1(9Z)/16:1(7Z)) [chloroplast] + 0.00331352 Digalactosyldiacylglycerol (1-(9Z)-octadecenoyl,2-(9Z)-hexadecenoyl, 18:1(9Z)/16:1(9Z)) [chloroplast] + 0.00542181 Digalactosyldiacylglycerol (1-(9Z)-octadecenoyl,2-(7Z,10Z)-hexadecadienoyl, 18:1(9Z)/16:2(7Z,10Z)) [chloroplast] + 0.00302144 Digalactosyldiacylglycerol (1-(9Z)-octadecenoyl,2-(4Z,7Z,10Z)-hexadecatrienoyl, 18:1(9Z)/16:3(4Z,7Z,10Z)) [chloroplast] + 0.00302144 Digalactosyldiacylglycerol (1-(9Z)-octadecenoyl,2-(7Z,10Z,13Z)-hexadecatrienoyl, 18:1(9Z)/16:3(7Z,10Z,13Z)) [chloroplast] + 0.00508633 Digalactosyldiacylglycerol (1-(9Z,12Z)-octadecadienoyl,2-hexadecanoyl, 18:2(9Z,12Z)/16:0) [chloroplast] + 0.00307531 Digalactosyldiacylglycerol (1-(9Z,12Z)-octadecadienoyl,2-(7Z)-hexadecenoyl, 18:2(9Z,12Z)/16:1(7Z)) [chloroplast] + 0.00307531 Digalactosyldiacylglycerol (1-(9Z,12Z)-octadecadienoyl,2-(9Z)-hexadecenoyl, 18:2(9Z,12Z)/16:1(9Z)) [chloroplast] + 0.0051836 Digalactosyldiacylglycerol (1-(9Z,12Z)-octadecadienoyl,2-(7Z,10Z)-hexadecadienoyl, 18:2(9Z,12Z)/16:2(7Z,10Z)) [chloroplast] + 0.00278323 Digalactosyldiacylglycerol (1-(9Z,12Z)-octadecadienoyl,2-(4Z,7Z,10Z)-hexadecatrienoyl, 18:2(9Z,12Z)/16:3(4Z,7Z,10Z)) [chloroplast] + 0.00278323 Digalactosyldiacylglycerol (1-(9Z,12Z)-octadecadienoyl,2-(7Z,10Z,13Z)-hexadecatrienoyl, 18:2(9Z,12Z)/16:3(7Z,10Z,13Z)) [chloroplast] + 0.00379423 Digalactosyldiacylglycerol (1-(9Z,12Z,15Z)-octadecatrienoyl,2-hexadecanoyl, 18:3(9Z,12Z,15Z)/16:0) [chloroplast] + 0.00698672 Digalactosyldiacylglycerol (1-(9Z,12Z,15Z)-octadecatrienoyl,2-(7Z,10Z)-hexadecadienoyl, 18:3(9Z,12Z,15Z)/16:2(7Z,10Z)) [chloroplast] + 0.00458635 Digalactosyldiacylglycerol (1-(9Z,12Z,15Z)-octadecatrienoyl,2-(4Z,7Z,10Z)-hexadecatrienoyl, 18:3(9Z,12Z,15Z)/16:3(4Z,7Z,10Z)) [chloroplast] + 0.00458635 Digalactosyldiacylglycerol (1-(9Z,12Z,15Z)-octadecatrienoyl,2-(7Z,10Z,13Z)-hexadecatrienoyl, 18:3(9Z,12Z,15Z)/16:3(7Z,10Z,13Z)) [chloroplast] + 0.00387501 dGTP [cytoplasm] + 0.000201233 diacylglyceryl-N,N,N-trimethylhomoserine (18:1(9Z)/18:2(9Z,12Z)) [cytoplasm] + 0.000403535 diacylglyceryl-N,N,N-trimethylhomoserine (18:1(9Z)/18:3(5Z,9Z,12Z)) [cytoplasm] + 0.000269737 diacylglyceryl-N,N,N-trimethylhomoserine (18:1(9Z)/18:4(5Z,9Z,12Z,15Z)) [cytoplasm] + 7.45306e-05 diacylglyceryl-N,N,N-trimethylhomoserine (18:2(9Z,12Z)/18:1(11Z)) [cytoplasm] + 7.45306e-05 diacylglyceryl-N,N,N-trimethylhomoserine (18:2(9Z,12Z)/18:1(9Z)) [cytoplasm] + 0.00040353 diacylglyceryl-N,N,N-trimethylhomoserine (18:2(9Z,12Z)/18:2(9Z,12Z)) [cytoplasm] + 0.00161842 diacylglyceryl-N,N,N-trimethylhomoserine (18:2(9Z,12Z)/18:3(5Z,9Z,12Z)) [cytoplasm] + 7.5126e-05 diacylglyceryl-N,N,N-trimethylhomoserine (18:2(9Z,12Z)/18:4(5Z,9Z,12Z,15Z)) [cytoplasm] + 0.000336279 diacylglyceryl-N,N,N-trimethylhomoserine (18:3(9Z,12Z,15Z)/18:1(11Z)) [cytoplasm] + 0.000336279 diacylglyceryl-N,N,N-trimethylhomoserine (18:3(9Z,12Z,15Z)/18:1(9Z)) [cytoplasm] + 0.00108183 diacylglyceryl-N,N,N-trimethylhomoserine (18:3(9Z,12Z,15Z)/18:3(5Z,9Z,12Z)) [cytoplasm] + 0.000406767 diacylglyceryl-N,N,N-trimethylhomoserine (18:3(9Z,12Z,15Z)/18:4(5Z,9Z,12Z,15Z)) [cytoplasm] + 0.00217969 dTTP [cytoplasm] + 0.14828 D-Galactose [cytoplasm] + 1.60153 alpha-D-glucose [cytoplasm] + 0.05 L-Glutamine [cytoplasm] + 0.118138 L-Glutamate [cytoplasm] + 0.109042 Glycine [cytoplasm] + 0.104206 GTP [cytoplasm] + 29.89 H2O [cytoplasm] + 0.0186723 L-Histidine [cytoplasm] + 0.0404427 L-Isoleucine [cytoplasm] + 0.0992054 L-Leucine [cytoplasm] + 5.14047e-06 Loroxanthin [thylakoid] + 9.88553e-06 Lutein [thylakoid] + 0.0588631 L-Lysine [cytoplasm] + 0.0313223 D-Mannose [cytoplasm] + 0.0243441 L-Methionine [cytoplasm] + 0.00282844 Monogalactosyldiacylglycerol (1-(9Z)-octadecenoyl,2-hexadecanoyl, 18:1(9Z)/16:0) [chloroplast] + 0.00227148 Monogalactosyldiacylglycerol (1-(9Z)-octadecenoyl,2-(7Z)-hexadecenoyl, 18:1(9Z)/16:1(7Z)) [chloroplast] + 0.00227148 Monogalactosyldiacylglycerol (1-(9Z)-octadecenoyl,2-(9Z)-hexadecenoyl, 18:1(9Z)/16:1(9Z)) [chloroplast] + 0.00406787 Monogalactosyldiacylglycerol (1-(9Z)-octadecenoyl,2-(7Z,10Z)-hexadecadienoyl, 18:1(9Z)/16:2(7Z,10Z)) [chloroplast] + 0.00406787 Monogalactosyldiacylglycerol (1-(9Z)-octadecenoyl,2-(7Z,10Z,13Z)-hexadecatrienoyl, 18:1(9Z)/16:3(7Z,10Z,13Z)) [chloroplast] + 0.00434221 Monogalactosyldiacylglycerol (1-(9Z,12Z)-octadecadienoyl,2-hexadecanoyl, 18:2(9Z,12Z)/16:0) [chloroplast] + 0.00378525 Monogalactosyldiacylglycerol (1-(9Z,12Z)-octadecadienoyl,2-(7Z)-hexadecenoyl, 18:2(9Z,12Z)/16:1(7Z)) [chloroplast] + 0.00378525 Monogalactosyldiacylglycerol (1-(9Z,12Z)-octadecadienoyl,2-(9Z)-hexadecenoyl, 18:2(9Z,12Z)/16:1(9Z)) [chloroplast] + 0.0130651 Monogalactosyldiacylglycerol (1-(9Z,12Z)-octadecadienoyl,2-(7Z,10Z)-hexadecadienoyl, 18:2(9Z,12Z)/16:2(7Z,10Z)) [chloroplast] + 0.00558164 Monogalactosyldiacylglycerol (1-(9Z,12Z)-octadecadienoyl,2-(4Z,7Z,10Z)-hexadecatrienoyl, 18:2(9Z,12Z)/16:3(4Z,7Z,10Z)) [chloroplast] + 0.00558164 Monogalactosyldiacylglycerol (1-(9Z,12Z)-octadecadienoyl,2-(7Z,10Z,13Z)-hexadecatrienoyl, 18:2(9Z,12Z)/16:3(7Z,10Z,13Z)) [chloroplast] + 0.00324254 Monogalactosyldiacylglycerol (1-(9Z,12Z)-octadecadienoyl,2-(4Z,7Z,10Z,13Z)-hexadecatetraenoyl, 18:2(9Z,12Z)/16:4(4Z,7Z,10Z,13Z)) [chloroplast] + 0.00412961 Monogalactosyldiacylglycerol (1-(9Z,12Z,15Z)-octadecatrienoyl,2-hexadecanoyl, 18:3(9Z,12Z,15Z)/16:0) [chloroplast] + 0.0128525 Monogalactosyldiacylglycerol (1-(9Z,12Z,15Z)-octadecatrienoyl,2-(7Z,10Z)-hexadecadienoyl, 18:3(9Z,12Z,15Z)/16:2(7Z,10Z)) [chloroplast] + 0.00536904 Monogalactosyldiacylglycerol (1-(9Z,12Z,15Z)-octadecatrienoyl,2-(4Z,7Z,10Z)-hexadecatrienoyl, 18:3(9Z,12Z,15Z)/16:3(4Z,7Z,10Z)) [chloroplast] + 0.00536904 Monogalactosyldiacylglycerol (1-(9Z,12Z,15Z)-octadecatrienoyl,2-(7Z,10Z,13Z)-hexadecatrienoyl, 18:3(9Z,12Z,15Z)/16:3(7Z,10Z,13Z)) [chloroplast] + 0.0284491 Monogalactosyldiacylglycerol (1-(9Z,12Z,15Z)-octadecatrienoyl,2-(4Z,7Z,10Z,13Z)-hexadecatetraenoyl, 18:3(9Z,12Z,15Z)/16:4(4Z,7Z,10Z,13Z)) [chloroplast] + 4.34963e-06 Neoxanthin [thylakoid] + 0.00191944 1-Phosphatidyl-D-myo-inositol (1-(11Z)-octadecenoyl,2-hexadecanoyl, 18:1(11Z)/16:0) [cytoplasm] + 0.000258387 1-Phosphatidyl-D-myo-inositol (1-(9Z)-octadecenoyl,2-hexadecanoyl, 18:1(9Z)/16:0) [cytoplasm] + 0.0083457 phosphatidylethanolamine (18:0/18:3(5Z,9Z,12Z)) [cytoplasm] + 0.000653357 phosphatidylethanolamine (18:0/18:4(5Z,9Z,12Z,15Z)) [cytoplasm] + 0.00761648 phosphatidylethanolamine (18:1(11Z)/18:3(5Z,9Z,12Z)) [cytoplasm] + 0.000127175 phosphatidylethanolamine (18:1(11Z)/18:4(5Z,9Z,12Z,15Z)) [cytoplasm] + 0.00761648 phosphatidylethanolamine (18:1(9Z)/18:3(5Z,9Z,12Z)) [cytoplasm] + 3.85379e-06 phosphatidylethanolamine (18:1(9Z)/18:4(5Z,9Z,12Z,15Z)) [cytoplasm] + 0.0244184 phosphatidylethanolamine (18:2(9Z,12Z)/18:3(5Z,9Z,12Z)) [cytoplasm] + 0.0130769 Phosphatidylglycerol (1-(11Z)-octadecenoyl,2-hexadecanoyl, 18:1(11Z)/16:0) [chloroplast] + 0.00475924 Phosphatidylglycerol (1-(11Z)-octadecenoyl,2-(3E)-hexadecenoyl, 18:1(11Z)/16:1(3E)) [chloroplast] + 0.0130769 Phosphatidylglycerol (1-(9Z)-octadecenoyl,2-hexadecanoyl, 18:1(9Z)/16:0) [chloroplast] + 0.00475924 Phosphatidylglycerol (1-(9Z)-octadecenoyl,2-(3E)-hexadecenoyl, 18:1(9Z)/16:1(3E)) [chloroplast] + 0.0139328 Phosphatidylglycerol (1-(9Z,12Z)-octadecadienoyl,2-hexadecanoyl, 18:2(9Z,12Z)/16:0) [chloroplast] + 0.00561513 Phosphatidylglycerol (1-(9Z,12Z)-octadecadienoyl,2-(3E)-hexadecenoyl, 18:2(9Z,12Z)/16:1(3E)) [chloroplast] + 0.0122949 Phosphatidylglycerol (1-(9Z,12Z,15Z)-octadecatrienoyl,2-hexadecanoyl, 18:3(9Z,12Z,15Z)/16:0) [chloroplast] + 0.00397714 Phosphatidylglycerol (1-(9Z,12Z,15Z)-octadecatrienoyl,2-(3E)-hexadecenoyl, 18:3(9Z,12Z,15Z)/16:1(3E)) [chloroplast] + 0.043152 L-Phenylalanine [cytoplasm] + 0.0596801 L-Proline [cytoplasm] + 0.0673062 L-Serine [cytoplasm] + 0.00244536 Sulfoquinovosyldiacylglycerol (dihexadecanoyl, n-C16:0) [chloroplast] + 0.00583794 Sulfoquinovosyldiacylglycerol (1-(11Z)-octadecenoyl,2-hexadecanoyl, 18:1(11Z)/16:0) [chloroplast] + 0.00583794 Sulfoquinovosyldiacylglycerol (1-(9Z)-octadecenoyl,2-hexadecanoyl, 18:1(9Z)/16:0) [chloroplast] + 0.00492508 Sulfoquinovosyldiacylglycerol (1-(9Z,12Z)-octadecadienoyl,2-hexadecanoyl, 18:2(9Z,12Z)/16:0) [chloroplast] + 0.00462297 Sulfoquinovosyldiacylglycerol (1-(9Z,12Z,15Z)-octadecatrienoyl,2-hexadecanoyl, 18:3(9Z,12Z,15Z)/16:0) [chloroplast] + 0.103297 starch n=300 repeat units (80 repeat units amylose, 220 repeat units amylopectin, corresponds to maize starch) [chloroplast] + 0.00214061 Triacylglycerol (16:0/18:1(11Z)/16:0) [cytoplasm] + 0.0015328 Triacylglycerol (16:0/18:1(11Z)/18:0) [cytoplasm] + 0.00245778 Triacylglycerol (16:0/18:1(11Z)/18:1(11Z)) [cytoplasm] + 0.00245778 Triacylglycerol (16:0/18:1(11Z)/18:1(9Z)) [cytoplasm] + 0.00520187 Triacylglycerol (16:0/18:1(11Z)/18:3(5Z,9Z,12Z)) [cytoplasm] + 0.0012975 Triacylglycerol (16:0/18:1(11Z)/18:4(5Z,9Z,12Z,15Z)) [cytoplasm] + 0.00214061 Triacylglycerol (16:0/18:1(9Z)/16:0) [cytoplasm] + 0.0015328 Triacylglycerol (16:0/18:1(9Z)/18:0) [cytoplasm] + 0.00245778 Triacylglycerol (16:0/18:1(9Z)/18:1(11Z)) [cytoplasm] + 0.00245778 Triacylglycerol (16:0/18:1(9Z)/18:1(9Z)) [cytoplasm] + 0.00520187 Triacylglycerol (16:0/18:1(9Z)/18:3(5Z,9Z,12Z)) [cytoplasm] + 0.0012975 Triacylglycerol (16:0/18:1(9Z)/18:4(5Z,9Z,12Z,15Z)) [cytoplasm] + 0.0015328 Triacylglycerol (18:0/18:1(9Z)/16:0) [cytoplasm] + 0.000924984 Triacylglycerol (18:0/18:1(9Z)/18:0) [cytoplasm] + 0.00184997 Triacylglycerol (18:0/18:1(9Z)/18:1(11Z)) [cytoplasm] + 0.00184997 Triacylglycerol (18:0/18:1(9Z)/18:1(9Z)) [cytoplasm] + 0.00459406 Triacylglycerol (18:0/18:1(9Z)/18:3(5Z,9Z,12Z)) [cytoplasm] + 0.00125621 Triacylglycerol (18:0/18:1(9Z)/18:4(5Z,9Z,12Z,15Z)) [cytoplasm] + 0.00245778 Triacylglycerol (18:1(11Z)/18:1(11Z)/16:0) [cytoplasm] + 0.00184997 Triacylglycerol (18:1(11Z)/18:1(11Z)/18:0) [cytoplasm] + 0.00277495 Triacylglycerol (18:1(11Z)/18:1(11Z)/18:1(11Z)) [cytoplasm] + 0.00277495 Triacylglycerol (18:1(11Z)/18:1(11Z)/18:1(9Z)) [cytoplasm] + 0.00551905 Triacylglycerol (18:1(11Z)/18:1(11Z)/18:3(5Z,9Z,12Z)) [cytoplasm] + 0.0012591 Triacylglycerol (18:1(11Z)/18:1(11Z)/18:4(5Z,9Z,12Z,15Z)) [cytoplasm] + 0.00245778 Triacylglycerol (18:1(11Z)/18:1(9Z)/16:0) [cytoplasm] + 0.00184997 Triacylglycerol (18:1(11Z)/18:1(9Z)/18:0) [cytoplasm] + 0.00277495 Triacylglycerol (18:1(11Z)/18:1(9Z)/18:1(11Z)) [cytoplasm] + 0.00277495 Triacylglycerol (18:1(11Z)/18:1(9Z)/18:1(9Z)) [cytoplasm] + 0.00551905 Triacylglycerol (18:1(11Z)/18:1(9Z)/18:3(5Z,9Z,12Z)) [cytoplasm] + 0.0012591 Triacylglycerol (18:1(11Z)/18:1(9Z)/18:4(5Z,9Z,12Z,15Z)) [cytoplasm] + 0.00245778 Triacylglycerol (18:1(9Z)/18:1(11Z)/16:0) [cytoplasm] + 0.00184997 Triacylglycerol (18:1(9Z)/18:1(11Z)/18:0) [cytoplasm] + 0.00277495 Triacylglycerol (18:1(9Z)/18:1(11Z)/18:1(11Z)) [cytoplasm] + 0.00277495 Triacylglycerol (18:1(9Z)/18:1(11Z)/18:1(9Z)) [cytoplasm] + 0.00551905 Triacylglycerol (18:1(9Z)/18:1(11Z)/18:3(5Z,9Z,12Z)) [cytoplasm] + 0.0012591 Triacylglycerol (18:1(9Z)/18:1(11Z)/18:4(5Z,9Z,12Z,15Z)) [cytoplasm] + 0.00245778 Triacylglycerol (18:1(9Z)/18:1(9Z)/16:0) [cytoplasm] + 0.00184997 Triacylglycerol (18:1(9Z)/18:1(9Z)/18:0) [cytoplasm] + 0.00277495 Triacylglycerol (18:1(9Z)/18:1(9Z)/18:1(11Z)) [cytoplasm] + 0.00277495 Triacylglycerol (18:1(9Z)/18:1(9Z)/18:1(9Z)) [cytoplasm] + 0.00551905 Triacylglycerol (18:1(9Z)/18:1(9Z)/18:3(5Z,9Z,12Z)) [cytoplasm] + 0.0012591 Triacylglycerol (18:1(9Z)/18:1(9Z)/18:4(5Z,9Z,12Z,15Z)) [cytoplasm] + 0.0566787 L-Threonine [cytoplasm] + 0.002 L-Tryptophan [cytoplasm] + 0.00134 tetradecanoate (n-C14:0) [chloroplast] + 0.0327408 L-Tyrosine [cytoplasm] + 0.0586156 UTP [cytoplasm] + 0.0724739 L-Valine [cytoplasm] + 2.76795e-06 Violaxanthin [thylakoid] + 0.00134 omega hydroxy tetradecanoate (n-C14:0) [chloroplast] + 2.37253e-06 Zeaxanthin [thylakoid] + 0.0105224 Phosphatidylcholine (18:2(9Z,12Z)/18:3(5Z,9Z,12Z)) [cytoplasm] + 0.00667934 Phosphatidylcholine (18:1(9Z)/18:2(9Z,12Z)) [cytoplasm] + 0.00296133 Phosphatidylcholine (18:1(9Z)/18:1(9Z)) [cytoplasm] + 0.0033547 Phosphatidylcholine (18:0/18:1(9Z)) [cytoplasm] + 0.00707271 Phosphatidylcholine (18:0/18:2(9Z,12Z)) [cytoplasm] + 0.0071978 Phosphatidylcholine (18:0/18:3(5Z,9Z,12Z)) [cytoplasm] + 0.00296133 Phosphatidylcholine (18:1(11Z)/18:1(9Z)) [cytoplasm] + 0.00667934 Phosphatidylcholine (18:1(11Z)/18:2(9Z,12Z)) [cytoplasm] + 0.00680443 Phosphatidylcholine (18:1(11Z)/18:3(5Z,9Z,12Z)) [cytoplasm] + 1.0379e-06 Rhodopsin [chloroplast] → 38.78 ADP [cytoplasm] + 38.78 H+ [cytoplasm] + 38.78 Phosphate [cytoplasm]. Biomass (mixotrophic), no gene assigned. Closed in the default model.

Subsystem: Biomass